A KEGG organism pathway
Organism: Brevundimonas sp. NIBR11 (Prokaryotes > Bacteria > Alphaproteobacteria > Brevundimonas)
Genes are placed on KEGG's reference pathway by orthology. The organism may not use every step.
Only part of this genome's gene assignments is listed here.

[Reaction sequence 1]
Step 1: Pyruvate + Thiamin diphosphate => 2-(alpha-Hydroxyethyl)thiamine diphosphate. Pyruvate + Thiamin diphosphate <=> 2-(alpha-Hydroxyethyl)thiamine diphosphate + CO2 (R00014, EC 1.2.4.1). Catalysed by pyruvate dehydrogenase E1 component subunit alpha: acoA (KKHFBJBL_01380); pyruvate dehydrogenase E1 component subunit beta: dxs_1 (KKHFBJBL_01382).
Step 2: 2-(alpha-Hydroxyethyl)thiamine diphosphate + Enzyme N6-(lipoyl)lysine <=> [Dihydrolipoyllysine-residue acetyltransferase] S-acetyldihydrolipoyllysine + Thiamin diphosphate (R03270, EC 1.2.4.1). Catalysed by pyruvate dehydrogenase E1 component subunit alpha: acoA; pyruvate dehydrogenase E1 component subunit beta: dxs_1.
Step 3: [Dihydrolipoyllysine-residue acetyltransferase] S-acetyldihydrolipoyllysine <=> Acetyl-CoA + Enzyme N6-(dihydrolipoyl)lysine. Acetyl-CoA + Enzyme N6-(dihydrolipoyl)lysine <=> CoA + [Dihydrolipoyllysine-residue acetyltransferase] S-acetyldihydrolipoyllysine (R02569, EC 2.3.1.12). Catalysed by pyruvate dehydrogenase E2 component (dihydrolipoyllysine-residue acetyltransferase): pdhC (KKHFBJBL_01385).
  Alternative to steps 1-3: Pyruvate => Acetyl-CoA. Pyruvate + CoA + NAD+ <=> Acetyl-CoA + CO2 + NADH + H+ (R00209, EC 1.2.1.104). Catalysed by pyruvate dehydrogenase E1 component subunit alpha: acoA; pyruvate dehydrogenase E1 component subunit beta: dxs_1; dihydrolipoyl dehydrogenase: lpdV (KKHFBJBL_02625); pyruvate dehydrogenase E2 component (dihydrolipoyllysine-residue acetyltransferase): pdhC.
Step 4: Enzyme N6-(dihydrolipoyl)lysine <=> Enzyme N6-(lipoyl)lysine. Enzyme N6-(dihydrolipoyl)lysine + NAD+ <=> Enzyme N6-(lipoyl)lysine + NADH + H+ (R07618, EC 1.8.1.4). Catalysed by dihydrolipoyl dehydrogenase: lpdV.

[Reaction sequence 2]
Step 1: Phosphoenolpyruvate + CO2 => Oxaloacetate. Orthophosphate + Oxaloacetate <=> H2O + Phosphoenolpyruvate + CO2 (R00345, EC 4.1.1.31). Catalysed by phosphoenolpyruvate carboxylase: ppc (KKHFBJBL_00008).
Step 2: Oxaloacetate <=> (S)-Malate. (S)-Malate + NAD+ <=> Oxaloacetate + NADH + H+ (R00342, EC 1.1.1.37). Catalysed by malate dehydrogenase: mdh (KKHFBJBL_02992).

[Reaction sequence 3]
Step 1: (S)-Malate <=> Pyruvate + CO2. (S)-Malate + NADP+ <=> Pyruvate + CO2 + NADPH + H+ (R00216, EC 1.1.1.40). Catalysed by malate dehydrogenase (oxaloacetate-decarboxylating)(NADP+): tme (KKHFBJBL_02701).
Step 2: Pyruvate <=> Phosphoenolpyruvate. ATP + Pyruvate + Orthophosphate <=> AMP + Phosphoenolpyruvate + Diphosphate (R00206, EC 2.7.9.1). Catalysed by pyruvate, orthophosphate dikinase: ppdK (KKHFBJBL_00537).

[Further reactions]
  Phosphoenolpyruvate => Pyruvate. ATP + Pyruvate <=> ADP + Phosphoenolpyruvate (R00200, EC 2.7.1.40). Catalysed by pyruvate kinase: ttuE (KKHFBJBL_02220).
  Acetate <=> Acetyl adenylate. ATP + Acetate <=> Diphosphate + Acetyl adenylate (R00316, EC 6.2.1.1). Catalysed by acetyl-CoA synthetase: acsA (KKHFBJBL_00575).
  Acetyl adenylate <=> Acetyl-CoA. Acetyl adenylate + CoA <=> AMP + Acetyl-CoA (R00236, EC 6.2.1.1). Catalysed by acetyl-CoA synthetase: acsA.
  Acetyl-CoA => Acetoacetyl-CoA. 2 Acetyl-CoA <=> CoA + Acetoacetyl-CoA (R00238, EC 2.3.1.9). Catalysed by acetyl-CoA C-acetyltransferase: KKHFBJBL_00382, fadA_3 (KKHFBJBL_00389), thlA (KKHFBJBL_01131).
  Acetyl-CoA => (S)-Malate. (S)-Malate + CoA <=> Acetyl-CoA + H2O + Glyoxylate (R00472, EC 2.3.3.9). Catalysed by malate synthase: glcB (KKHFBJBL_02257).
  Acetyl-CoA => Malonyl-CoA. ATP + Acetyl-CoA + HCO3- <=> ADP + Orthophosphate + Malonyl-CoA (R00742, EC 6.4.1.2). Catalysed by acetyl-CoA carboxylase, biotin carboxylase subunit: accC (KKHFBJBL_01161); acetyl-CoA carboxylase carboxyl transferase subunit beta: accD (KKHFBJBL_02478); acetyl-CoA carboxylase biotin carboxyl carrier protein: accB (KKHFBJBL_01162).
  Acetyl-CoA => alpha-Isopropylmalate. alpha-Isopropylmalate + CoA <=> Acetyl-CoA + 3-Methyl-2-oxobutanoic acid + H2O (R01213, EC 2.3.3.13). Catalysed by 2-isopropylmalate synthase: leuA (KKHFBJBL_02243).
  Phosphoenolpyruvate => Pyruvate. Nucleoside triphosphate + Pyruvate <=> NDP + Phosphoenolpyruvate (R02320, EC 2.7.1.40). Catalysed by pyruvate kinase: ttuE.
  Oxaloacetate <=> Phosphoenolpyruvate. GTP + Oxaloacetate <=> GDP + Phosphoenolpyruvate + CO2 (R00431, EC 4.1.1.32). Catalysed by phosphoenolpyruvate carboxykinase (GTP): pckG (KKHFBJBL_00965).
  Oxaloacetate <=> Phosphoenolpyruvate. ITP + Oxaloacetate <=> IDP + Phosphoenolpyruvate + CO2 (R00726, EC 4.1.1.32). Catalysed by phosphoenolpyruvate carboxykinase (GTP): pckG.
  (S)-Malate <=> Fumarate. (S)-Malate <=> Fumarate + H2O (R01082, EC 4.2.1.2). Catalysed by fumarate hydratase, class II: fumC (KKHFBJBL_01222).
  (S)-Lactate => Pyruvate. (S)-Lactate + 2 Ferricytochrome c <=> Pyruvate + 2 Ferrocytochrome c + 2 H+ (R00196, EC 1.1.2.3). Catalysed by L-lactate dehydrogenase (cytochrome): lldD (KKHFBJBL_02137).
  Ethanol <=> Acetaldehyde. Ethanol + NADP+ <=> Acetaldehyde + NADPH + H+ (R00746, EC 1.1.1.2). Catalysed by alcohol dehydrogenase (NADP+): adhC2_1 (KKHFBJBL_00958), adhC2_2 (KKHFBJBL_02734).
  Ethanol <=> Acetaldehyde. Ethanol + NAD+ <=> Acetaldehyde + NADH + H+ (R00754, EC 1.1.1.1). Catalysed by S-(hydroxymethyl)glutathione dehydrogenase / alcohol dehydrogenase: flhA_2 (KKHFBJBL_02280).
  (R)-S-Lactoylglutathione => (R)-Lactate. (R)-S-Lactoylglutathione + H2O <=> Glutathione + (R)-Lactate (R01736, EC 3.1.2.6). Catalysed by hydroxyacylglutathione hydrolase: gloB_1 (KKHFBJBL_00166), gloC (KKHFBJBL_01688).
  (R)-S-Lactoylglutathione <=> Methylglyoxal. (R)-S-Lactoylglutathione <=> Glutathione + Methylglyoxal (R02530, EC 4.4.1.5). Catalysed by lactoylglutathione lyase: gloA (KKHFBJBL_02736).

Name of this pathway: Pyruvate metabolism - Brevundimonas sp. NIBR11
KEGG pathway bren00620
Class: Metabolism > Carbohydrate metabolism

[Modules complete in this genome]
  CAM (Crassulacean acid metabolism), dark (M00168)
  Pyruvate oxidation, pyruvate => acetyl-CoA (M00307)
  CAM (Crassulacean acid metabolism), light (M00169)
